One subsystem of Path2Models BMID000000142222, a genome-scale metabolic model of Solitalea canadensis (strain ATCC 29591 / DSM 3403 / NBRC 15130 / NCIMB 12057 / USAM 9D): 3 reactions and 3 genes.
The model assigns no subsystems; reactions are grouped by the KEGG pathway of their KEGG reaction, so a group may be only a fragment of its pathway. Arrows are two-way because the pipeline did not curate directions.

1. Phosphonoacetate phosphonohydrolase, EC 3.11.1.2
   H2O + hydrogen phosphonatoacetate(2-) ⇌ H(+) + acetate + phosphate  (intracellular)
   Genes: Solca_0754

2. acetyl-CoA:demethylphosphinothricin N-acetyltransferase, EC 2.3.1.-
   H(+) + CoA + N-acetyl demethylphosphinothricin ⇌ acetyl-CoA(4-) + demethyl-phosphinothricin  (intracellular)
   Genes: Solca_3635

3. alpha-D-Ribose-1,2-cyclic-phosphate-5-phosphate + H2O <=> D-Ribose 1,5-bisphosphate, EC 3.1.4.55
   kegg_C20440 + H2O ⇌ alpha-D-ribose 1,5-bisphosphate  (intracellular)
   Genes: Solca_0803

Subsystem: Phosphonate and phosphinate metabolism